One subsystem of bin13.mdl (vicru93/Community-scale-metabolic-modelling-in-AD), a genome-scale metabolic model of an organism or community that the file does not name: 12 reactions and 22 genes.
The model file names no subsystems; reactions are grouped by the subsystem or pathway that their identifiers have in BiGG, VMH, KEGG or MetaCyc, so a group may be only a fragment of its pathway.

reaction | equation | compartment | EC | gene rule | PMID
Nicotinamide ribonucleotide phosphohydrolase | H2O + Nicotinamide ribonucleotide -> Phosphate + N-Ribosylnicotinamide | cytosol | 3.1.3.5 | (bin13.fa_assembly.RAST.CDS.696_mRNA and bin13.fa_assembly.RAST.CDS.1864_mRNA and bin13.fa_assembly.RAST.CDS.1986 and bin13.fa_assembly.RAST.CDS.1330 and bin13.fa_assembly.RAST.CDS.1330_mRNA and bin13.fa_assembly.RAST.CDS.696 and bin13.fa_assembly.RAST.CDS.1864) or (bin13.fa_assembly.RAST.CDS.1340 and bin13.fa_assembly.RAST.CDS.1340_mRNA) | -
N-Ribosylnicotinamide:orthophosphate ribosyltransferase | Phosphate + N-Ribosylnicotinamide <-> H+ + Nicotinamide + Ribose 1-phosphate | cytosol | 2.4.2.1 | bin13.fa_assembly.RAST.CDS.271_mRNA and bin13.fa_assembly.RAST.CDS.271 | -
Nicotinamide amidohydrolase | H2O + Nicotinamide -> NH3 + Niacin | cytosol | 3.5.1.19, 3.5.1.4 | bin13.fa_assembly.RAST.CDS.896 and bin13.fa_assembly.RAST.CDS.896_mRNA | -
nicotinic acid mononucleotide pyrophosphorylase | H2O + ATP + PRPP + Niacin -> ADP + Phosphate + PPi + H+ + Nicotinate ribonucleotide | cytosol | 6.3.4.21, 2.4.2.11 | bin13.fa_assembly.RAST.CDS.482_mRNA and bin13.fa_assembly.RAST.CDS.956 and bin13.fa_assembly.RAST.CDS.482 and bin13.fa_assembly.RAST.CDS.956_mRNA | -
Nicotinate D-ribonucleotide phosphohydrolase | H2O + Nicotinate ribonucleotide -> Phosphate + Nicotinate D-ribonucleoside | cytosol | 3.1.3.5 | (bin13.fa_assembly.RAST.CDS.696_mRNA and bin13.fa_assembly.RAST.CDS.1864_mRNA and bin13.fa_assembly.RAST.CDS.1986 and bin13.fa_assembly.RAST.CDS.1330 and bin13.fa_assembly.RAST.CDS.1330_mRNA and bin13.fa_assembly.RAST.CDS.696 and bin13.fa_assembly.RAST.CDS.1864) or (bin13.fa_assembly.RAST.CDS.1340 and bin13.fa_assembly.RAST.CDS.1340_mRNA) | -
Nicotinate D-ribonucleoside:orthophosphate ribosyltransferase | Phosphate + Nicotinate D-ribonucleoside <-> H+ + Niacin + Ribose 1-phosphate | cytosol | 2.4.2.1 | bin13.fa_assembly.RAST.CDS.271_mRNA and bin13.fa_assembly.RAST.CDS.271 | -
Nicotinate D-ribonucleotide:diphosphate phosphoribosyltransferase | PPi + Nicotinate ribonucleotide <-> PRPP + Niacin | cytosol | 2.4.2.11 | bin13.fa_assembly.RAST.CDS.482_mRNA and bin13.fa_assembly.RAST.CDS.956 and bin13.fa_assembly.RAST.CDS.482 and bin13.fa_assembly.RAST.CDS.956_mRNA | -
Nicotinamide-D-ribonucleotide amidohydrolase | H2O + Nicotinamide ribonucleotide <-> NH3 + Nicotinate ribonucleotide | cytosol | 3.5.1.42 | bin13.fa_assembly.RAST.CDS.402 | -
ATP:nicotinamide-nucleotide adenylyltransferase | ATP + Nicotinate ribonucleotide <-> PPi + Deamido-NAD | cytosol | 2.7.7.18, 2.7.7.1 | bin13.fa_assembly.RAST.CDS.2137_mRNA and bin13.fa_assembly.RAST.CDS.2137 | -
deamido-NAD+:ammonia ligase (AMP-forming) | ATP + NH3 + Deamido-NAD -> NAD + PPi + AMP + 2 H+ | cytosol | 6.3.5.1, 6.3.1.5 | bin13.fa_assembly.RAST.CDS.1205_mRNA and bin13.fa_assembly.RAST.CDS.1205 | -
ATP:nicotinamide-nucleotide adenylyltransferase | ATP + Nicotinamide ribonucleotide -> NAD + PPi | cytosol | 2.7.7.18, 2.7.7.1 | bin13.fa_assembly.RAST.CDS.2137_mRNA and bin13.fa_assembly.RAST.CDS.2137 | -
NADP+ 2'-phosphohydrolase | H2O + NADP -> NAD + Phosphate | cytosol | 3.1.3.-, 3.1.3.2 | - | -

Genes: bin13.fa_assembly.RAST.CDS.696_mRNA, bin13.fa_assembly.RAST.CDS.1864_mRNA, bin13.fa_assembly.RAST.CDS.1986, bin13.fa_assembly.RAST.CDS.1330, bin13.fa_assembly.RAST.CDS.1330_mRNA, bin13.fa_assembly.RAST.CDS.696, bin13.fa_assembly.RAST.CDS.1864, bin13.fa_assembly.RAST.CDS.1340, bin13.fa_assembly.RAST.CDS.1340_mRNA, bin13.fa_assembly.RAST.CDS.402, bin13.fa_assembly.RAST.CDS.896, bin13.fa_assembly.RAST.CDS.896_mRNA, bin13.fa_assembly.RAST.CDS.2137_mRNA, bin13.fa_assembly.RAST.CDS.2137, bin13.fa_assembly.RAST.CDS.271_mRNA, bin13.fa_assembly.RAST.CDS.271, bin13.fa_assembly.RAST.CDS.482_mRNA, bin13.fa_assembly.RAST.CDS.956, bin13.fa_assembly.RAST.CDS.482, bin13.fa_assembly.RAST.CDS.956_mRNA, bin13.fa_assembly.RAST.CDS.1205_mRNA, bin13.fa_assembly.RAST.CDS.1205

Subsystem: Nicotinate and nicotinamide metabolism